One subsystem of AGORA2 Streptococcus pneumoniae GA18068, a genome-scale metabolic model of Streptococcus pneumoniae GA18068, version 2.01: 3 reactions and 4 genes.

1. 4-Hydroxy-L-threonine synthase, EC 4.2.3.1
   H2O + O-Phospho-4-hydroxy-L-threonine → 4-Hydroxy-L-threonine + phosphate  (cytosol)
   Genes: CN40_RS13200

2. Pyridoxine biosynthesis glutamine amidotransferase, EC 2.4.2.-
   Glyceraldehyde 3-phosphate + L-glutamine + D-ribulose 5-phosphate(2-) → L-glutamate + 3 H2O + H+ + phosphate + Pyridoxal 5-phosphate  (cytosol)
   Genes: CN40_RS10115 or CN40_RS10120

3. Pyridoxal Kinase, EC 2.7.1.35
   ATP + Pyridoxal → ADP + H+ + Pyridoxal 5-phosphate  (cytosol)
   Genes: 760794.3.1590_12.peg

Subsystem: Vitamin B6 metabolism